# Microbial metabolism in diverse environments - Burkholderia ubonensis (part 3 of 3)
KEGG pathway bub01120
Organism: Burkholderia ubonensis (Prokaryotes > Bacteria > Betaproteobacteria > Burkholderia)
Projected from a reference pathway through KEGG orthologs, so not all of it need apply to this organism.

[Further reactions]
- O-Phospho-L-homoserine <=> L-Threonine. O-Phospho-L-homoserine + H2O <=> L-Threonine + Orthophosphate (R01466, EC 4.2.3.1). Catalysed by threonine synthase: thrC (BW23_3139).
- L-Threonine <=> Glycine. L-Threonine <=> Glycine + Acetaldehyde (R00751, EC 4.1.2.48). Catalysed by threonine aldolase: BW23_3857.
- L-Homoserine <=> L-Aspartate 4-semialdehyde. L-Homoserine + NAD+ <=> L-Aspartate 4-semialdehyde + NADH + H+ (R01773, EC 1.1.1.3). Catalysed by homoserine dehydrogenase: BW23_3138, BW23_5282.
- L-Homoserine <=> L-Aspartate 4-semialdehyde. L-Homoserine + NADP+ <=> L-Aspartate 4-semialdehyde + NADPH + H+ (R01775, EC 1.1.1.3). Catalysed by homoserine dehydrogenase: BW23_3138, BW23_5282.
- L-Homoserine <=> O-Succinyl-L-homoserine. Succinyl-CoA + L-Homoserine <=> CoA + O-Succinyl-L-homoserine (R01777, EC 2.3.1.46). Catalysed by homoserine O-acetyltransferase/O-succinyltransferase: metX (BW23_1785).
- 2,4-Diketo-3-deoxy-L-fuconate <=> (S)-Lactate. 2,4-Diketo-3-deoxy-L-fuconate + H2O <=> (S)-Lactate + Pyruvate (R10691, EC 3.7.1.26). Catalysed by 2,4-didehydro-3-deoxy-L-rhamnonate hydrolase: BW23_3449, BW23_3904.
- N-Succinyl-LL-2,6-diaminoheptanedioate <=> LL-2,6-Diaminoheptanedioate. N-Succinyl-LL-2,6-diaminoheptanedioate + H2O <=> Succinate + LL-2,6-Diaminoheptanedioate (R02734, EC 3.5.1.18). Catalysed by succinyl-diaminopimelate desuccinylase: dapE (BW23_2966).
- LL-2,6-Diaminoheptanedioate <=> meso-2,6-Diaminoheptanedioate (R02735, EC 5.1.1.7). Catalysed by diaminopimelate epimerase: dapF (BW23_1800).
- meso-2,6-Diaminoheptanedioate <=> L-Lysine. meso-2,6-Diaminoheptanedioate <=> L-Lysine + CO2 (R00451, EC 4.1.1.20). Catalysed by diaminopimelate decarboxylase: lysA (BW23_3314), BW23_6330.
- 4-Hydroxy-3-methoxy-benzaldehyde <=> Vanillate. 4-Hydroxy-3-methoxy-benzaldehyde + NAD+ + H2O <=> Vanillate + NADH + H+ (R05699, EC 1.2.1.67). Catalysed by vanillin dehydrogenase: BW23_3980.
- Vanillate <=> 3,4-Dihydroxybenzoate. Vanillate + Oxygen + NADH + H+ <=> 3,4-Dihydroxybenzoate + NAD+ + H2O + Formaldehyde (R05274, EC 1.14.13.82). Catalysed by vanillate monooxygenase ferredoxin subunit: BW23_5730.
- L-Fuculose 1-phosphate <=> (S)-Lactaldehyde + Glycerone phosphate. L-Fuculose 1-phosphate <=> Glycerone phosphate + (S)-Lactaldehyde (R02262, EC 4.1.2.17). Catalysed by L-fuculose-phosphate aldolase: BW23_3961.
- 2-Carboxy-2,5-dihydro-5-oxofuran-2-acetate <=> 3-Carboxy-cis,cis-muconate (R03307, EC 5.5.1.2). Catalysed by 3-carboxy-cis,cis-muconate cycloisomerase: pcaB (BW23_4082).
- 2-Carboxy-2,5-dihydro-5-oxofuran-2-acetate <=> 2-Oxo-2,3-dihydrofuran-5-acetate. 2-Carboxy-2,5-dihydro-5-oxofuran-2-acetate <=> 2-Oxo-2,3-dihydrofuran-5-acetate + CO2 (R03470, EC 4.1.1.44). Catalysed by 4-carboxymuconolactone decarboxylase: BW23_3149, pcaC (BW23_4084), BW23_4378, BW23_4888.
- 3-Hydroxy-3-(4-methylpent-3-en-1-yl)glutaryl-CoA <=> 7-Methyl-3-oxo-6-octenoyl-CoA. 3-Hydroxy-3-(4-methylpent-3-en-1-yl)glutaryl-CoA <=> 7-Methyl-3-oxo-6-octenoyl-CoA + Acetate (R08090, EC 4.1.3.4). Catalysed by hydroxymethylglutaryl-CoA lyase: BW23_1924.
- 7-Methyl-3-oxo-6-octenoyl-CoA <=> 5-Methylhex-4-enoyl-CoA + Acetyl-CoA. 7-Methyl-3-oxo-6-octenoyl-CoA + CoA <=> 5-Methylhex-4-enoyl-CoA + Acetyl-CoA (R08091, EC 2.3.1.16). Catalysed by acetyl-CoA acyltransferase: BW23_3087, BW23_2175.
- (2E)-5-Methylhexa-2,4-dienoyl-CoA <=> 3-Hydroxy-5-methylhex-4-enoyl-CoA. (2E)-5-Methylhexa-2,4-dienoyl-CoA + H2O <=> 3-Hydroxy-5-methylhex-4-enoyl-CoA (R08093, EC 4.2.1.17). Catalysed by enoyl-CoA hydratase: BW23_1205.
- 5-Methyl-3-oxo-4-hexenoyl-CoA <=> 3-Methylcrotonyl-CoA. 5-Methyl-3-oxo-4-hexenoyl-CoA + CoA <=> 3-Methylcrotonyl-CoA + Acetyl-CoA (R08095, EC 2.3.1.16). Catalysed by acetyl-CoA acyltransferase: BW23_3087, BW23_2175.
- 4-Hydroxyphenylglyoxylate <=> 4-Hydroxybenzaldehyde. 4-Hydroxyphenylglyoxylate <=> 4-Hydroxybenzaldehyde + CO2 (R02672, EC 4.1.1.7). Catalysed by benzoylformate decarboxylase: BW23_5348.
- 2-Chloromaleylacetate <=> 2-Maleylacetate. 2-Chloromaleylacetate + NADH <=> 2-Maleylacetate + NAD+ + Cl- (R05355, EC 1.3.1.32). Catalysed by maleylacetate reductase: BW23_4753.
- 2-Aminoethylphosphonate <=> Phosphonoacetaldehyde. 2-Aminoethylphosphonate + Pyruvate <=> Phosphonoacetaldehyde + L-Alanine (R04152, EC 2.6.1.37). Catalysed by 2-aminoethylphosphonate-pyruvate transaminase: phnW (BW23_3720), BW23_4917.
- O-Phospho-L-serine <=> 3-Phosphonooxypyruvate. O-Phospho-L-serine + 2-Oxoglutarate <=> 3-Phosphonooxypyruvate + L-Glutamate (R04173, EC 2.6.1.52). Catalysed by phosphoserine aminotransferase: serC (BW23_692).
- 2,3,4,5-Tetrahydrodipicolinate <=> (2S,4S)-4-Hydroxy-2,3,4,5-tetrahydrodipicolinate. 2,3,4,5-Tetrahydrodipicolinate + NAD+ + H2O <=> (2S,4S)-4-Hydroxy-2,3,4,5-tetrahydrodipicolinate + NADH + H+ (R04198, EC 1.17.1.8). Catalysed by 4-hydroxy-tetrahydrodipicolinate reductase: dapB (BW23_1084), BW23_5579.
- 2,3,4,5-Tetrahydrodipicolinate <=> (2S,4S)-4-Hydroxy-2,3,4,5-tetrahydrodipicolinate. 2,3,4,5-Tetrahydrodipicolinate + NADP+ + H2O <=> (2S,4S)-4-Hydroxy-2,3,4,5-tetrahydrodipicolinate + NADPH + H+ (R04199, EC 1.17.1.8). Catalysed by 4-hydroxy-tetrahydrodipicolinate reductase: dapB, BW23_5579.
- 3-Chloro-cis,cis-muconate <=> Protoanemonin. 3-Chloro-cis,cis-muconate <=> Protoanemonin + Hydrochloric acid + CO2 (R05390, EC 5.5.1.1). Catalysed by muconate cycloisomerase: BW23_4528.
- Protoanemonin <=> cis-Acetylacrylate. Protoanemonin + H2O <=> cis-Acetylacrylate (R05510, EC 3.1.1.45). Catalysed by carboxymethylenebutenolidase: BW23_1480, BW23_4641, BW23_6348.
- 2-Bromomaleylacetate <=> 2-Maleylacetate. 2-Bromomaleylacetate + NADH + H+ <=> 2-Maleylacetate + NAD+ + Bromide (R07781, EC 1.3.1.32). Catalysed by maleylacetate reductase: BW23_4753.
- 2,3,4,5-Tetrahydrodipicolinate <=> N-Succinyl-2-L-amino-6-oxoheptanedioate. Succinyl-CoA + 2,3,4,5-Tetrahydrodipicolinate + H2O <=> CoA + N-Succinyl-2-L-amino-6-oxoheptanedioate (R04365, EC 2.3.1.117). Catalysed by 2,3,4,5-tetrahydropyridine-2,6-dicarboxylate N-succinyltransferase: dapD (BW23_2968).
- N-Succinyl-LL-2,6-diaminoheptanedioate <=> N-Succinyl-2-L-amino-6-oxoheptanedioate. N-Succinyl-LL-2,6-diaminoheptanedioate + 2-Oxoglutarate <=> N-Succinyl-2-L-amino-6-oxoheptanedioate + L-Glutamate (R04475, EC 2.6.1.17). Catalysed by acetylornithine/N-succinyldiaminopimelate aminotransferase: BW23_2395; N-succinyldiaminopimelate aminotransferase: dapC (BW23_2969).
- 4-Carboxy-4-hydroxy-2-oxoadipate <=> (1E,3E)-4-Hydroxybuta-1,3-diene-1,2,4-tricarboxylate. 4-Carboxy-4-hydroxy-2-oxoadipate <=> (1E)-4-Oxobut-1-ene-1,2,4-tricarboxylate + H2O (R04478, EC 4.2.1.83). Catalysed by 4-oxalmesaconate hydratase: ligJ (BW23_4781).
- cis-4-Carboxymethylenebut-2-en-4-olide <=> 2-Maleylacetate. cis-4-Carboxymethylenebut-2-en-4-olide + H2O <=> 2-Maleylacetate (R03893, EC 3.1.1.45). Catalysed by carboxymethylenebutenolidase: BW23_1480, BW23_4641, BW23_6348.
- Ethanol <=> Acetaldehyde. Ethanol + 2 Ferricytochrome c <=> 2 Ferrocytochrome c + Acetaldehyde + 2 H+ (R05198, EC 1.1.2.8). Catalysed by alcohol dehydrogenase (cytochrome c): BW23_3523.
- 2-Chloroethanol <=> Chloroacetaldehyde. 2-Chloroethanol + 2 Ferricytochrome c <=> Chloroacetaldehyde + 2 Ferrocytochrome c + 2 H+ (R05285, EC 1.1.2.8). Catalysed by alcohol dehydrogenase (cytochrome c): BW23_3523.
- Chloroacetaldehyde <=> Chloroacetic acid. Chloroacetaldehyde + NAD+ + H2O <=> Chloroacetic acid + NADH + H+ (R05286, EC 1.2.1.3). Catalysed by aldehyde dehydrogenase (NAD+): BW23_2466, BW23_3223, BW23_5972.
- Chloroacetic acid <=> Glycolate. Chloroacetic acid + H2O <=> Glycolate + Hydrochloric acid (R05287, EC 3.8.1.2, 3.8.1.3). Catalysed by 2-haloacid dehalogenase: BW23_1230, dehII (BW23_2947), dehII (BW23_4200), dehII (BW23_5963); haloacetate dehalogenase: BW23_1919.
- 4-Methylmuconolactone <=> 3-Methyl-cis,cis-hexadienedioate (R05300, EC 5.5.1.1). Catalysed by muconate cycloisomerase: BW23_4528.
- trans-3-Chloro-2-propene-1-ol <=> trans-3-Chloroallyl aldehyde. trans-3-Chloro-2-propene-1-ol + NAD+ <=> trans-3-Chloroallyl aldehyde + NADH + H+ (R05233, EC 1.1.1.1). Catalysed by S-(hydroxymethyl)glutathione dehydrogenase / alcohol dehydrogenase: BW23_2290; alcohol dehydrogenase, propanol-preferring: adhA, BW23_6087.
- trans-3-Chloroallyl aldehyde <=> trans-3-Chloroacrylic acid. trans-3-Chloroallyl aldehyde + H2O <=> trans-3-Chloroacrylic acid + 2 H+ (R05237, EC 1.2.1.3). Catalysed by aldehyde dehydrogenase (NAD+): BW23_2466, BW23_3223, BW23_5972.
- cis-3-Chloro-2-propene-1-ol <=> cis-3-Chloroallyl aldehyde. cis-3-Chloro-2-propene-1-ol + NAD+ <=> cis-3-Chloroallyl aldehyde + NADH + H+ (R05234, EC 1.1.1.1). Catalysed by S-(hydroxymethyl)glutathione dehydrogenase / alcohol dehydrogenase: BW23_2290; alcohol dehydrogenase, propanol-preferring: adhA, BW23_6087.
- cis-3-Chloroallyl aldehyde <=> cis-3-Chloroacrylic acid. cis-3-Chloroallyl aldehyde + H2O <=> cis-3-Chloroacrylic acid + 2 H+ (R05238, EC 1.2.1.3). Catalysed by aldehyde dehydrogenase (NAD+): BW23_2466, BW23_3223, BW23_5972.
- Fluorene <=> Fluoren-9-ol. Fluorene + Oxygen + NADH + H+ <=> Fluoren-9-ol + NAD+ + H2O (R05422, EC 1.14.12.12, 1.14.12.-). Catalysed by naphthalene 1,2-dioxygenase ferredoxin component: ndoA.
- Fluorene <=> (+)-(3S,4R)-cis-3,4-Dihydroxy-3,4-dihydrofluorene. Fluorene + Oxygen + NADH + H+ <=> (+)-(3S,4R)-cis-3,4-Dihydroxy-3,4-dihydrofluorene + NAD+ (R05423, EC 1.14.12.12). Catalysed by naphthalene 1,2-dioxygenase ferredoxin component: ndoA.
- Ethylbenzene <=> Styrene. Ethylbenzene <=> Styrene + 2 H+ (R05424, EC 1.14.12.12). Catalysed by naphthalene 1,2-dioxygenase ferredoxin component: ndoA.
- Phenylacetaldehyde <=> Phenylacetic acid. Phenylacetaldehyde + NAD+ + H2O <=> Phenylacetic acid + NADH + H+ (R02536, EC 1.2.1.39). Catalysed by phenylacetaldehyde dehydrogenase: BW23_5568.
- Ethylbenzene <=> (S)-1-Phenylethanol. Ethylbenzene + Oxygen + NADH + H+ <=> (S)-1-Phenylethanol + NAD+ + H2O (R05425, EC 1.14.12.12). Catalysed by naphthalene 1,2-dioxygenase ferredoxin component: ndoA.
- Acetophenone <=> 2-Hydroxyacetophenone. 2 Acetophenone + Oxygen <=> 2 2-Hydroxyacetophenone (R05427, EC 1.14.12.12). Catalysed by naphthalene 1,2-dioxygenase ferredoxin component: ndoA.
- Benzoylacetyl-CoA <=> Benzoyl-CoA. Benzoylacetyl-CoA + CoA <=> Benzoyl-CoA + Acetyl-CoA (R05506, EC 2.3.1.16). Catalysed by acetyl-CoA acyltransferase: BW23_3087, BW23_2175.
- (S)-1-Phenylethanol <=> Acetophenone. (S)-1-Phenylethanol + Oxygen + NADH + H+ <=> Acetophenone + NAD+ + 2 H2O (R05426, EC 1.14.12.12). Catalysed by naphthalene 1,2-dioxygenase ferredoxin component: ndoA.
- 3-(3-Hydroxyphenyl)propanoic acid <=> 3-(2,3-Dihydroxyphenyl)propanoate. 3-(3-Hydroxyphenyl)propanoic acid + Oxygen + NADH + H+ <=> 3-(2,3-Dihydroxyphenyl)propanoate + H2O + NAD+ (R06786, EC 1.14.13.127). Catalysed by 3-(3-hydroxy-phenyl)propionate hydroxylase: BW23_920.
- Phenylpropanoate <=> cis-3-(Carboxy-ethyl)-3,5-cyclo-hexadiene-1,2-diol. Phenylpropanoate + Oxygen + NADH + H+ <=> cis-3-(Carboxy-ethyl)-3,5-cyclo-hexadiene-1,2-diol + NAD+ (R06782, EC 1.14.12.19). Catalysed by 3-phenylpropionate/trans-cinnamate dioxygenase ferredoxin reductase component: BW23_5495; 3-phenylpropionate/trans-cinnamate dioxygenase ferredoxin component: BW23_5507.
- 4-Chlorocatechol <=> 3-Chloro-cis,cis-muconate. 4-Chlorocatechol + Oxygen <=> 3-Chloro-cis,cis-muconate (R04258, EC 1.13.11.1). Catalysed by catechol 1,2-dioxygenase: catA.
- cis-2-Chloro-4-carboxymethylenebut-2-en-1,4-olide <=> 2-Chloromaleylacetate. cis-2-Chloro-4-carboxymethylenebut-2-en-1,4-olide + H2O <=> 2-Chloromaleylacetate (R05511, EC 3.1.1.45). Catalysed by carboxymethylenebutenolidase: BW23_1480, BW23_4641, BW23_6348.
- trans-4-Carboxymethylenebut-2-en-4-olide <=> 2-Maleylacetate. trans-4-Carboxymethylenebut-2-en-4-olide + H2O <=> 2-Maleylacetate (R06838, EC 3.1.1.45). Catalysed by carboxymethylenebutenolidase: BW23_1480, BW23_4641, BW23_6348.
- Ferulate <=> Feruloyl-CoA. Ferulate + CoA + ATP <=> Feruloyl-CoA + Products of ATP breakdown (R05744, EC 6.2.1.34). Catalysed by trans-feruloyl-CoA synthase: BW23_3979.
- N-Cyclohexylformamide <=> Cyclohexyl isocyanide. N-Cyclohexylformamide <=> Cyclohexyl isocyanide + H2O (R05771, EC 4.2.1.103). Catalysed by cyclohexyl-isocyanide hydratase: BW23_2234.
- 2,5-Dichloro-carboxymethylenebut-2-en-4-olide <=> 2,5-Dichloro-4-oxohex-2-enedioate. 2,5-Dichloro-carboxymethylenebut-2-en-4-olide + H2O <=> 2,5-Dichloro-4-oxohex-2-enedioate (R06835, EC 3.1.1.45). Catalysed by carboxymethylenebutenolidase: BW23_1480, BW23_4641, BW23_6348.
- 2,5-Dichloro-4-oxohex-2-enedioate <=> 2-Chloro-3-oxoadipate. 2,5-Dichloro-4-oxohex-2-enedioate + 2 NADH + 2 H+ <=> 2-Chloro-3-oxoadipate + Hydrochloric acid + 2 NAD+ (R06848, EC 1.3.1.32). Catalysed by maleylacetate reductase: BW23_4753.
- 4-Hydroxyphenacyl alcohol <=> 4-Hydroxybenzoate. 4-Hydroxyphenacyl alcohol + Oxygen <=> 4-Hydroxybenzoate + Formate (R01305, EC 1.13.11.41). Catalysed by 2,4'-dihydroxyacetophenone dioxygenase: BW23_5119.
- 1-Methylnaphthalene <=> cis-1,2-Dihydroxy-1,2-dihydro-8-methylnaphthalene. 1-Methylnaphthalene + Oxygen + NADH + H+ <=> cis-1,2-Dihydroxy-1,2-dihydro-8-methylnaphthalene + NAD+ (R06909, EC 1.14.12.12). Catalysed by naphthalene 1,2-dioxygenase ferredoxin component: ndoA.
- 1-Hydroxymethylnaphthalene <=> 1-Naphthaldehyde. 1-Hydroxymethylnaphthalene + NAD+ <=> 1-Naphthaldehyde + NADH + H+ (R06917, EC 1.1.1.1). Catalysed by S-(hydroxymethyl)glutathione dehydrogenase / alcohol dehydrogenase: BW23_2290; alcohol dehydrogenase, propanol-preferring: adhA, BW23_6087.
- (2-Naphthyl)methanol <=> 2-Naphthaldehyde. (2-Naphthyl)methanol + NAD+ <=> 2-Naphthaldehyde + NADH + H+ (R06927, EC 1.1.1.1). Catalysed by S-(hydroxymethyl)glutathione dehydrogenase / alcohol dehydrogenase: BW23_2290; alcohol dehydrogenase, propanol-preferring: adhA, BW23_6087.
- (2-Naphthyl)methanol <=> cis-1,2-Dihydroxy-1,2-dihydro-7-hydroxymethylnaphthalene. (2-Naphthyl)methanol + Oxygen + NADH + H+ <=> cis-1,2-Dihydroxy-1,2-dihydro-7-hydroxymethylnaphthalene + NAD+ (R06930, EC 1.14.12.12). Catalysed by naphthalene 1,2-dioxygenase ferredoxin component: ndoA.
- 2-Methylnaphthalene <=> cis-1,2-Dihydroxy-1,2-dihydro-7-methylnaphthalene. 2-Methylnaphthalene + Oxygen + NADH + H+ <=> cis-1,2-Dihydroxy-1,2-dihydro-7-methylnaphthalene + NAD+ (R06937, EC 1.14.12.12). Catalysed by naphthalene 1,2-dioxygenase ferredoxin component: ndoA.
- 2-Phenylacetamide <=> Phenylacetic acid. 2-Phenylacetamide + H2O <=> Phenylacetic acid + Ammonia (R02540, EC 3.5.1.4). Catalysed by amidase: BW23_1481, BW23_5464.
- Phenylacetonitrile <=> Phenylacetic acid. Phenylacetonitrile + 2 H2O <=> Phenylacetic acid + Ammonia (R07855, EC 3.5.5.1). Catalysed by nitrilase: BW23_1032.
- alpha-Oxo-benzeneacetic acid <=> Benzaldehyde. alpha-Oxo-benzeneacetic acid <=> Benzaldehyde + CO2 (R01764, EC 4.1.1.7). Catalysed by benzoylformate decarboxylase: BW23_5348.
- Anthracene <=> Anthracene-cis-1,2-dihydrodiol. Anthracene + Oxygen + NADH + H+ <=> Anthracene-cis-1,2-dihydrodiol + NAD+ (R07704, EC 1.14.12.12). Catalysed by naphthalene 1,2-dioxygenase ferredoxin component: ndoA.
- Nitrobenzene <=> Catechol. Nitrobenzene + Oxygen + NADH + H+ <=> Catechol + Nitrite + NAD+ (R07706, EC 1.14.12.23). Catalysed by naphthalene 1,2-dioxygenase ferredoxin component: ndoA.
- 3-Hydroxy-5-oxohexanoate <=> 3-Hydroxy-5-oxohexanoyl-CoA. 3-Hydroxy-5-oxohexanoate + Acetyl-CoA <=> 3-Hydroxy-5-oxohexanoyl-CoA + Acetate (R07832, EC 2.8.3.8). Catalysed by acetate CoA/acetoacetate CoA-transferase alpha subunit: BW23_3843; acetate CoA/acetoacetate CoA-transferase beta subunit: BW23_3844.
- Thiobenzamide <=> Thiobenzamide S-oxide. Thiobenzamide + Oxygen + NADPH + H+ <=> Thiobenzamide S-oxide + NADP+ + H2O (R07836, EC 1.14.13.-). Catalysed by monooxygenase: BW23_4380.
- Thiobenzamide S-oxide <=> Thiobenzamide S,S-dioxide. Thiobenzamide S-oxide + NADPH + H+ + Oxygen <=> Thiobenzamide S,S-dioxide + NADP+ + H2O (R07837, EC 1.14.13.-). Catalysed by monooxygenase: BW23_4380.
- Benzonitrile <=> Benzoate. Benzonitrile + 2 H2O <=> Benzoate + Ammonia (R05591, EC 3.5.5.1). Catalysed by nitrilase: BW23_1032.
- Benzamide <=> Benzoate. Benzamide + H2O <=> Benzoate + Ammonia (R05590, EC 3.5.1.4). Catalysed by amidase: BW23_1481, BW23_5464.
- Trinitrotoluene <=> 4-Hydroxylamino-2,6-dinitrotoluene. Trinitrotoluene + 2 NADPH + 2 H+ <=> 4-Hydroxylamino-2,6-dinitrotoluene + 2 NADP+ + H2O (R08014, EC 1.-.-.-). Catalysed by N-ethylmaleimide reductase: BW23_4773.
- Trinitrotoluene <=> 4-Hydroxylamino-2,6-dinitrotoluene. Trinitrotoluene + 2 NADH + 2 H+ <=> 4-Hydroxylamino-2,6-dinitrotoluene + 2 NAD+ + H2O (R08017, EC 1.-.-.-). Catalysed by N-ethylmaleimide reductase: BW23_4773.
- Trinitrotoluene <=> 2-Hydroxylamino-4,6-dinitrotoluene. Trinitrotoluene + 2 NADH + 2 H+ <=> 2-Hydroxylamino-4,6-dinitrotoluene + 2 NAD+ + H2O (R08042, EC 1.-.-.-). Catalysed by N-ethylmaleimide reductase: BW23_4773.
- 2-Fluorobenzoate <=> 2-Fluorocyclohexadiene-cis,cis-1,2-diol-1-carboxylate. 2-Fluorobenzoate + NADH + H+ + Oxygen <=> 2-Fluorocyclohexadiene-cis,cis-1,2-diol-1-carboxylate + NAD+ (R08100, EC 1.14.12.10). Catalysed by benzoate/toluate 1,2-dioxygenase subunit alpha: benA; benzoate/toluate 1,2-dioxygenase subunit beta: benB; benzoate/toluate 1,2-dioxygenase reductase component: benC.
- 2-Fluorobenzoate <=> 6-Fluorocyclohexadiene-cis,cis-1,2-diol-1-carboxylate. 2-Fluorobenzoate + NADH + H+ + Oxygen <=> 6-Fluorocyclohexadiene-cis,cis-1,2-diol-1-carboxylate + NAD+ (R08101, EC 1.14.12.10). Catalysed by benzoate/toluate 1,2-dioxygenase subunit alpha: benA; benzoate/toluate 1,2-dioxygenase subunit beta: benB; benzoate/toluate 1,2-dioxygenase reductase component: benC.
- 3-Fluorocatechol <=> 2-Fluoro-cis,cis-muconate. 3-Fluorocatechol + Oxygen <=> 2-Fluoro-cis,cis-muconate (R08114, EC 1.13.11.1). Catalysed by catechol 1,2-dioxygenase: catA.
- 5-Fluoromuconolactone <=> 2-Maleylacetate. 5-Fluoromuconolactone + H2O <=> 2-Maleylacetate + Hydrofluoric acid (R08120, EC 3.1.1.45). Catalysed by carboxymethylenebutenolidase: BW23_1480, BW23_4641, BW23_6348.
- 4-Fluorocatechol <=> 3-Fluoro-cis,cis-muconate. 4-Fluorocatechol + Oxygen <=> 3-Fluoro-cis,cis-muconate (R08115, EC 1.13.11.1). Catalysed by catechol 1,2-dioxygenase: catA.
- 3-Fluoro-cis,cis-muconate <=> 4-Fluoromuconolactone (R08116, EC 5.5.1.1). Catalysed by muconate cycloisomerase: BW23_4528.
- 4-Fluoromuconolactone <=> 2-Maleylacetate. 4-Fluoromuconolactone + H2O <=> 2-Maleylacetate + Hydrofluoric acid (R08121, EC 3.1.1.45). Catalysed by carboxymethylenebutenolidase: BW23_1480, BW23_4641, BW23_6348.
- 3-Fluorobenzoate <=> 3-Fluorocyclohexadiene-cis,cis-1,2-diol-1-carboxylate. 3-Fluorobenzoate + NADH + Oxygen + H+ <=> 3-Fluorocyclohexadiene-cis,cis-1,2-diol-1-carboxylate + NAD+ (R08108, EC 1.14.12.10). Catalysed by benzoate/toluate 1,2-dioxygenase subunit alpha: benA; benzoate/toluate 1,2-dioxygenase subunit beta: benB; benzoate/toluate 1,2-dioxygenase reductase component: benC.
- 3-Fluorocyclohexadiene-cis,cis-1,2-diol-1-carboxylate <=> 3-Fluorocatechol. 3-Fluorocyclohexadiene-cis,cis-1,2-diol-1-carboxylate + NAD+ <=> 3-Fluorocatechol + NADH + CO2 + H+ (R08111, EC 1.3.1.25). Catalysed by dihydroxycyclohexadiene carboxylate dehydrogenase: BW23_4425.
- 3-Fluorobenzoate <=> 5-Fluorocyclohexadiene-cis,cis-1,2-diol-1-carboxylate. 3-Fluorobenzoate + NADH + H+ + Oxygen <=> 5-Fluorocyclohexadiene-cis,cis-1,2-diol-1-carboxylate + NAD+ (R08109, EC 1.14.12.10). Catalysed by benzoate/toluate 1,2-dioxygenase subunit alpha: benA; benzoate/toluate 1,2-dioxygenase subunit beta: benB; benzoate/toluate 1,2-dioxygenase reductase component: benC.
- 5-Fluorocyclohexadiene-cis,cis-1,2-diol-1-carboxylate <=> 4-Fluorocatechol. 5-Fluorocyclohexadiene-cis,cis-1,2-diol-1-carboxylate + NAD+ <=> 4-Fluorocatechol + NADH + CO2 + H+ (R08112, EC 1.3.1.25). Catalysed by dihydroxycyclohexadiene carboxylate dehydrogenase: BW23_4425.
- 4-Fluorobenzoate <=> 4-Fluorocyclohexadiene-cis,cis-1,2-diol-1-carboxylate. 4-Fluorobenzoate + NADH + H+ + Oxygen <=> 4-Fluorocyclohexadiene-cis,cis-1,2-diol-1-carboxylate + NAD+ (R08110, EC 1.14.12.10). Catalysed by benzoate/toluate 1,2-dioxygenase subunit alpha: benA; benzoate/toluate 1,2-dioxygenase subunit beta: benB; benzoate/toluate 1,2-dioxygenase reductase component: benC.
- 4-Fluorocyclohexadiene-cis,cis-1,2-diol-1-carboxylate <=> 4-Fluorocatechol. 4-Fluorocyclohexadiene-cis,cis-1,2-diol-1-carboxylate + NAD+ <=> 4-Fluorocatechol + NADH + CO2 + H+ (R08113, EC 1.3.1.25). Catalysed by dihydroxycyclohexadiene carboxylate dehydrogenase: BW23_4425.
- L-Fucono-1,5-lactone <=> L-Fuconate. L-Fucono-1,5-lactone + H2O <=> L-Fuconate (R10689, EC 3.1.1.120). Catalysed by L-fucono-1,5-lactonase: BW23_3443.
- L-Fuconate <=> 2-Dehydro-3-deoxy-L-fuconate. L-Fuconate <=> 2-Dehydro-3-deoxy-L-fuconate + H2O (R03688, EC 4.2.1.68). Catalysed by L-fuconate dehydratase: BW23_3448.
- 2-Dehydro-3-deoxy-L-fuconate <=> 2,4-Diketo-3-deoxy-L-fuconate. 2-Dehydro-3-deoxy-L-fuconate + NAD+ <=> 2,4-Diketo-3-deoxy-L-fuconate + NADH + H+ (R10690, EC 1.1.1.434). Catalysed by 2-dehydro-3-deoxy-L-fuconate 4-dehydrogenase: BW23_3450.
- Tetrachlorocatechol <=> Tetrachloro-cis,cis-muconate. Tetrachlorocatechol + Oxygen <=> Tetrachloro-cis,cis-muconate (R09134, EC 1.13.11.1). Catalysed by catechol 1,2-dioxygenase: catA.
- 2,3,5-Trichlorodienelactone <=> 2,3,5-Trichloromaleylacetate. 2,3,5-Trichlorodienelactone + H2O <=> 2,3,5-Trichloromaleylacetate (R09136, EC 3.1.1.45). Catalysed by carboxymethylenebutenolidase: BW23_1480, BW23_4641, BW23_6348.
- 2,3,5-Trichloromaleylacetate <=> 2,4-Dichloro-3-oxoadipate. 2,3,5-Trichloromaleylacetate + 2 NADH + 2 H+ <=> 2,4-Dichloro-3-oxoadipate + 2 NAD+ + Hydrochloric acid (R09137, EC 1.3.1.32). Catalysed by maleylacetate reductase: BW23_4753.
- 2,3,5-Trichloromaleylacetate <=> 2,4-Dichloro-3-oxoadipate. 2,3,5-Trichloromaleylacetate + 2 NADPH + 2 H+ <=> 2,4-Dichloro-3-oxoadipate + 2 NADP+ + Hydrochloric acid (R09138, EC 1.3.1.32). Catalysed by maleylacetate reductase: BW23_4753.
- Benzo[a]pyrene <=> Benzo[a]pyrene-cis-9,10-dihydrodiol. Benzo[a]pyrene + Oxygen + NADH + H+ <=> Benzo[a]pyrene-cis-9,10-dihydrodiol + NAD+ (R09159, EC 1.14.12.12). Catalysed by naphthalene 1,2-dioxygenase ferredoxin component: ndoA.
- 3-Chloro-2-methyldienelactone <=> 3-Chloro-2-methylmaleylacetate. 3-Chloro-2-methyldienelactone + H2O <=> 3-Chloro-2-methylmaleylacetate (R09220, EC 3.1.1.45). Catalysed by carboxymethylenebutenolidase: BW23_1480, BW23_4641, BW23_6348.
- 2-Chloro-5-methyl-cis-dienelactone <=> 2-Chloro-5-methylmaleylacetate. 2-Chloro-5-methyl-cis-dienelactone + H2O <=> 2-Chloro-5-methylmaleylacetate (R09222, EC 3.1.1.45). Catalysed by carboxymethylenebutenolidase: BW23_1480, BW23_4641, BW23_6348.
- 2-Chloro-5-methylmaleylacetate <=> 5-Methylmaleylacetate. 2-Chloro-5-methylmaleylacetate + NADH + H+ <=> 5-Methylmaleylacetate + NAD+ + Hydrochloric acid (R09223, EC 1.3.1.32). Catalysed by maleylacetate reductase: BW23_4753.
- 5-Methylmaleylacetate <=> 2-Methyl-3-oxoadipate. 5-Methylmaleylacetate + NADH + H+ <=> 2-Methyl-3-oxoadipate + NAD+ (R09224, EC 1.3.1.32). Catalysed by maleylacetate reductase: BW23_4753.
- 2,4-Dinitrotoluene <=> 4-Methyl-5-nitrocatechol. 2,4-Dinitrotoluene + NADH + Oxygen + H+ <=> 4-Methyl-5-nitrocatechol + NAD+ + Nitrite (R09233, EC 1.14.12.24). Catalysed by naphthalene 1,2-dioxygenase ferredoxin component: ndoA.
- 1,2,3-Trihydroxybenzene <=> Phloroglucinol (R04297, EC 5.4.4.9). Catalysed by pyrogallol-phloroglucinol isomerase large subunit: athL (BW23_5975); pyrogallol-phloroglucinol isomerase small subunit: bthL (BW23_5973).
- Gallate <=> (1E)-4-Oxobut-1-ene-1,2,4-tricarboxylate. Gallate + Oxygen <=> (1E)-4-Oxobut-1-ene-1,2,4-tricarboxylate (R09565, EC 1.13.11.57). Catalysed by gallate dioxygenase: BW23_4779.
- Ethanol <=> Acetaldehyde. Ethanol + Ubiquinone <=> Acetaldehyde + Ubiquinol (R09479, EC 1.1.5.5). Catalysed by alcohol dehydrogenase (quinone), cytochrome c subunit: BW23_5037, BW23_5268.
- 1D-chiro-Inositol <=> 1-Keto-D-chiro-inositol. 1D-chiro-Inositol + NAD+ <=> 1-Keto-D-chiro-inositol + NADH + H+ (R09951, EC 1.1.1.369). Catalysed by myo-inositol 2-dehydrogenase / D-chiro-inositol 1-dehydrogenase: BW23_313, iolG.
- Methanesulfonic acid <=> Sulfite. Methanesulfonic acid + Reduced FMN + Oxygen <=> FMN + Sulfite + H2O + Formaldehyde (R10206, EC 1.14.14.34, 1.14.14.5). Catalysed by FMN reductase: BW23_3637; alkanesulfonate monooxygenase: ssuD (BW23_157), BW23_5068.
- beta-L-Fucopyranose <=> L-Fucono-1,5-lactone. beta-L-Fucopyranose + NADP+ <=> L-Fucono-1,5-lactone + NADPH + H+ (R13105, EC 1.1.1.435). Catalysed by L-fucose dehydrogenase: BW23_3447.
- 3,24-Dioxocholest-4-en-26-oyl-CoA <=> 3-Oxochol-4-en-24-oyl-CoA. 3,24-Dioxocholest-4-en-26-oyl-CoA + CoA <=> 3-Oxochol-4-en-24-oyl-CoA + Propanoyl-CoA (R13467, EC 2.3.1.16). Catalysed by acetyl-CoA acyltransferase: BW23_3087, BW23_2175.
- 3,22-Dioxochol-4-en-24-oyl-CoA <=> 3-Oxopregnene-20-carboxyl-CoA. 3,22-Dioxochol-4-en-24-oyl-CoA + CoA <=> 3-Oxopregnene-20-carboxyl-CoA + Acetyl-CoA (R13471, EC 2.3.1.16). Catalysed by acetyl-CoA acyltransferase: BW23_3087, BW23_2175.
- 3-[(3aS,4S,5R,7aS)-5-Hydroxy-7a-methyl-1-oxooctahydro-1H-inden-4-yl]-3-oxopropanoyl-CoA <=> (3aS,4S,5R,7aS)-5-Hydroxy-7a-methyl-1-oxooctahydro-1H-indene-4-carboxyl-CoA + Acetyl-CoA. 3-[(3aS,4S,5R,7aS)-5-Hydroxy-7a-methyl-1-oxooctahydro-1H-inden-4-yl]-3-oxopropanoyl-CoA + CoA <=> (3aS,4S,5R,7aS)-5-Hydroxy-7a-methyl-1-oxooctahydro-1H-indene-4-carboxyl-CoA + Acetyl-CoA (R13479, EC 2.3.1.16). Catalysed by acetyl-CoA acyltransferase: BW23_3087, BW23_2175.
- 9-Carboxy-6-methyl-3,7-dioxononanoyl-CoA <=> 7-Carboxy-4-methyl-5-oxoheptanoyl-CoA. 9-Carboxy-6-methyl-3,7-dioxononanoyl-CoA + CoA <=> 7-Carboxy-4-methyl-5-oxoheptanoyl-CoA + Acetyl-CoA (R13483, EC 2.3.1.16). Catalysed by acetyl-CoA acyltransferase: BW23_3087, BW23_2175.

[Other genes on the map]
- BW23_3898: coA-transferase III family protein [K01796; EC 5.1.99.4]
- BW23_3743: hypothetical protein [K02431; EC 5.1.3.29]
- fdx (BW23_2795): ferredoxin, 2Fe-2S type, ISC system [K04755]
- BW23_3981: P-hydroxycinnamoyl CoA hydratase/lyase [K18383; EC 4.1.2.61]

[Modules complete in this genome]
- Pentose phosphate pathway (Pentose phosphate cycle) (M00004)
- Pentose phosphate pathway, oxidative phase, glucose-6P => ribulose-5P (M00006)
- Pentose phosphate pathway, non-oxidative phase, fructose-6P => ribose-5P (M00007)
- Entner-Doudoroff pathway, glucose-6P => glyceraldehyde-3P + pyruvate (M00008)
- Assimilatory sulfate reduction, sulfate => H2S (M00176)
- Homoprotocatechuate degradation, homoprotocatechuate => 2-oxohept-3-enedioate (M00533)
- Dissimilatory nitrate reduction, nitrate => ammonia (M00530)
- Benzoate degradation, benzoate => catechol / methylbenzoate => methylcatechol (M00551)
- Anthranilate degradation, anthranilate => catechol (M00637)
- Catechol ortho-cleavage, catechol => 3-oxoadipate (M00568)
- Phosphate acetyltransferase-acetate kinase pathway, acetyl-CoA => acetate (M00579)
- CAM (Crassulacean acid metabolism), dark (M00168)
- Methylcitrate cycle (M00982)

[Related pathways]
- Glycolysis / Gluconeogenesis; Citrate cycle (TCA cycle); Pentose phosphate pathway; Fructose and mannose metabolism; Ascorbate and aldarate metabolism; Purine metabolism; Glycine, serine and threonine metabolism; Lysine biosynthesis; Lysine degradation; Tyrosine metabolism; Phenylalanine metabolism; Chlorocyclohexane and chlorobenzene degradation; Benzoate degradation; Fluorobenzoate degradation; Phosphonate and phosphinate metabolism; Inositol phosphate metabolism; Pyruvate metabolism; Xylene degradation; Toluene degradation; Polycyclic aromatic hydrocarbon degradation; Chloroalkane and chloroalkene degradation; Naphthalene degradation; Aminobenzoate degradation; Glyoxylate and dicarboxylate metabolism; Nitrotoluene degradation; Ethylbenzene degradation; Styrene degradation; Methane metabolism; Carbon fixation by Calvin cycle; Other carbon fixation pathways; Vitamin B6 metabolism; Nicotinate and nicotinamide metabolism; Pinene, camphor and geraniol degradation; Nitrogen metabolism; Sulfur metabolism; Caprolactam degradation
